A KEGG organism pathway
Organism: Bartonella sp. WD16.2 (Prokaryotes > Bacteria > Alphaproteobacteria > Bartonella) (part 4 of 4)
Genes are placed on KEGG's reference pathway by orthology. The organism may not use every step.

Further reactions
- Guanosine 3'-diphosphate 5'-triphosphate <=> Guanosine 3',5'-bis(diphosphate). Guanosine 3'-diphosphate 5'-triphosphate + H2O <=> Guanosine 3',5'-bis(diphosphate) + Orthophosphate (R03409, EC 3.6.1.11, 3.6.1.40). Catalysed by exopolyphosphatase / guanosine-5'-triphosphate,3'-diphosphate pyrophosphatase: BWD162_007480.
- Guanosine 3',5'-bis(diphosphate) <=> GDP. Guanosine 3',5'-bis(diphosphate) + H2O <=> GDP + Diphosphate (R00336, EC 3.1.7.2). Catalysed by GTP diphosphokinase / guanosine-3',5'-bis(diphosphate) 3'-diphosphatase: BWD162_003150.
- dGTP <=> dGMP. dGTP + H2O <=> dGMP + Diphosphate (R01855, EC 3.6.1.-). Catalysed by XTP/dITP diphosphohydrolase: BWD162_015250.
- dGTP <=> Deoxyguanosine. dGTP + H2O <=> Deoxyguanosine + Triphosphate (R01856, EC 3.1.5.1). Catalysed by dGTPase: BWD162_007590.
- Deoxyguanosine <=> dGMP. dGMP + H2O <=> Deoxyguanosine + Orthophosphate (R01968, EC 3.1.3.89). Catalysed by 5'-nucleotidase: BWD162_003260.
- Dihydrofolate <=> Folate. Dihydrofolate + NAD+ <=> Folate + NADH + H+ (R02235, EC 1.5.1.3). Catalysed by dihydrofolate reductase: BWD162_009010.
- Folate <=> Tetrahydrofolate. Tetrahydrofolate + 2 NAD+ <=> Folate + 2 NADH + 2 H+ (R00937, EC 1.5.1.3). Catalysed by dihydrofolate reductase: BWD162_009010.
- Folinic acid <=> 5,10-Methenyltetrahydrofolate. ATP + Folinic acid + H+ <=> ADP + Orthophosphate + 5,10-Methenyltetrahydrofolate (R02301, EC 6.3.3.2). Catalysed by 5-formyltetrahydrofolate cyclo-ligase: BWD162_012880.
- Tetrahydrofolate <=> 10-Formyltetrahydrofolate. L-Methionyl-tRNA + 10-Formyltetrahydrofolate <=> Tetrahydrofolate + N-Formylmethionyl-tRNA (R03940, EC 2.1.2.9). Catalysed by methionyl-tRNA formyltransferase: BWD162_015410.
- Tetrahydrofolate <=> 5,10-Methenyltetrahydrofolate. 5'-Phosphoribosylglycinamide + 5,10-Methenyltetrahydrofolate + H2O <=> 5'-Phosphoribosyl-N-formylglycinamide + Tetrahydrofolate (R04326, EC 2.1.2.2). Catalysed by phosphoribosylglycinamide formyltransferase 1: BWD162_007290.
- Folate <=> Tetrahydrofolate. Tetrahydrofolate + 2 NADP+ <=> Folate + 2 NADPH + 2 H+ (R00940, EC 1.5.1.3). Catalysed by dihydrofolate reductase: BWD162_009010.
- Dihydrofolate <=> Folate. Dihydrofolate + NADP+ <=> Folate + NADPH + H+ (R02236, EC 1.5.1.3). Catalysed by dihydrofolate reductase: BWD162_009010.
- Adenosine <=> Adenine. Adenosine + Orthophosphate <=> Adenine + alpha-D-Ribose 1-phosphate (R01561, EC 2.4.2.1). Catalysed by purine-nucleoside/S-methyl-5'-thioadenosine phosphorylase / adenosine deaminase: BWD162_009650.
- ATP <=> AMP. ATP + H2O <=> AMP + Diphosphate (R00087, EC 3.6.1.9). Catalysed by nucleoside triphosphate diphosphatase: BWD162_004700.
- dADP <=> dAMP. ATP + dAMP <=> ADP + dADP (R01547, EC 2.7.4.3). Catalysed by adenylate kinase: BWD162_008220.
- dAMP <=> Deoxyadenosine. dAMP + H2O <=> Deoxyadenosine + Orthophosphate (R02088, EC 3.1.3.89). Catalysed by 5'-nucleotidase: BWD162_003260.
- Cob(II)yrinate a,c diamide <=> Cob(I)yrinate a,c diamide. 2 Cob(II)yrinate a,c diamide + Reduced FMN <=> 2 Cob(I)yrinate a,c diamide + FMN + 2 H+ (R05218, EC 1.16.8.-). Catalysed by cob(II)yrinic acid a,c-diamide reductase: BWD162_007330.
- Dimethylallyl diphosphate <=> tRNA containing 6-isopentenyladenosine. Dimethylallyl diphosphate + tRNA adenine <=> Diphosphate + tRNA containing 6-isopentenyladenosine (R01122, EC 2.5.1.75). Catalysed by tRNA dimethylallyltransferase: BWD162_008970.
- D-Fructose 1-phosphate <=> Glycerone phosphate. D-Fructose 1-phosphate <=> Glycerone phosphate + D-Glyceraldehyde (R02568, EC 4.1.2.13). Catalysed by fructose-bisphosphate aldolase, class I: BWD162_013380.
- CTP <=> CMP. CTP + H2O <=> CMP + Diphosphate (R00515, EC 3.6.1.9, 3.6.1.-). Catalysed by nucleoside triphosphate diphosphatase: BWD162_004700; nucleoside triphosphate pyrophosphatase: BWD162_012810, BWD162_014760.
- CDP <=> CMP. ATP + CMP <=> ADP + CDP (R00512, EC 2.7.4.25). Catalysed by CMP/dCMP kinase: BWD162_015590.
- dCTP <=> dUTP. dCTP + H2O <=> dUTP + Ammonia (R02325, EC 3.5.4.13). Catalysed by dCTP deaminase: BWD162_000830.
- dUDP <=> dUMP. ATP + dUMP <=> ADP + dUDP (R02098, EC 2.7.4.9). Catalysed by dTMP kinase: BWD162_006110.
- L-Serine <=> Dehydroalanine. L-Serine <=> Dehydroalanine + H2O (R00590, EC 4.3.1.17). Catalysed by L-serine dehydratase: BWD162_004220.
- L-Serine <=> 5,10-Methylenetetrahydromethanopterin. L-Serine + 5,6,7,8-Tetrahydromethanopterin <=> 5,10-Methylenetetrahydromethanopterin + Glycine + H2O (R09099, EC 2.1.2.1). Catalysed by glycine hydroxymethyltransferase: BWD162_004830.
- N-Acetyl-D-glucosamine <=> N-Acetyl-alpha-D-glucosamine 1-phosphate. N-Acetyl-D-glucosamine + ATP <=> N-Acetyl-alpha-D-glucosamine 1-phosphate + ADP (R08968, EC 2.7.1.162, 2.7.1.-). Catalysed by N-acetylmuramate 1-kinase: BWD162_015040.
- Chitobiose <=> N-Acetyl-D-glucosamine. Chitobiose + H2O <=> 2 N-Acetyl-D-glucosamine (R00022, EC 3.2.1.52). Catalysed by beta-N-acetylhexosaminidase: BWD162_003670.
- Heme <=> Heme O. Heme + H2O + trans,trans-Farnesyl diphosphate <=> Heme O + Diphosphate (R07411, EC 2.5.1.141). Catalysed by heme o synthase: BWD162_002550.
- Heme O <=> Heme A. Heme O + H2O + 2 Acceptor <=> Heme A + 2 Reduced acceptor (R07412, EC 1.17.99.9). Catalysed by heme a synthase: BWD162_004810.
- Hydroxyproline <=> L-1-Pyrroline-3-hydroxy-5-carboxylate. Hydroxyproline + NAD+ <=> L-1-Pyrroline-3-hydroxy-5-carboxylate + NADH + H+ (R03291, EC 1.5.1.2). Catalysed by pyrroline-5-carboxylate reductase: BWD162_010070.
- Hydroxyproline <=> L-1-Pyrroline-3-hydroxy-5-carboxylate. Hydroxyproline + NADP+ <=> L-1-Pyrroline-3-hydroxy-5-carboxylate + NADPH + H+ (R03293, EC 1.5.1.2). Catalysed by pyrroline-5-carboxylate reductase: BWD162_010070.
- alpha-D-Ribose 1-phosphate <=> D-Ribose 5-phosphate (R01057, EC 5.4.2.2). Catalysed by phosphoglucomutase: BWD162_012420.
- UMP <=> UTP. UTP + H2O <=> UMP + Diphosphate (R00662, EC 3.6.1.9, 3.6.1.-). Catalysed by nucleoside triphosphate diphosphatase: BWD162_004700; nucleoside triphosphate pyrophosphatase: BWD162_012810, BWD162_014760.
- Thiamin diphosphate <=> Thiamin triphosphate. Thiamin diphosphate + ADP <=> Thiamin triphosphate + AMP (R11319, EC 2.7.4.3). Catalysed by adenylate kinase: BWD162_008220.
- Inositol 1-phosphate <=> myo-Inositol. Inositol 1-phosphate + H2O <=> myo-Inositol + Orthophosphate (R01185, EC 3.1.3.25). Catalysed by myo-inositol-1(or 4)-monophosphatase: BWD162_000760, BWD162_013240.
- 2-Polyprenyl-6-methoxyphenol <=> 2-Polyprenyl-6-methoxy-1,4-benzoquinone. 2-Polyprenyl-6-methoxyphenol + Oxygen <=> 2-Polyprenyl-6-methoxy-1,4-benzoquinone + H2O (R08773, EC 1.14.13.-). Catalysed by 2-octaprenyl-6-methoxyphenol hydroxylase: BWD162_007210, BWD162_013850.
- 2-Polyprenyl-6-methoxy-1,4-benzoquinone <=> 2-Polyprenyl-3-methyl-6-methoxy-1,4-benzoquinone. 2-Polyprenyl-6-methoxy-1,4-benzoquinone + S-Adenosyl-L-methionine <=> 2-Polyprenyl-3-methyl-6-methoxy-1,4-benzoquinone + S-Adenosyl-L-homocysteine (R08774). Catalysed by demethylmenaquinone methyltransferase / 2-methoxy-6-polyprenyl-1,4-benzoquinol methylase: BWD162_015120.
- Links Ubiquinol and Ubiquinone. 2 Ubiquinol + Oxygen + 8 H+ <=> 2 Ubiquinone + 2 H2O + 8 H+ (R11335, EC 7.1.1.3). Catalysed by cytochrome o ubiquinol oxidase subunit II: BWD162_000050; cytochrome o ubiquinol oxidase subunit I: BWD162_000060.
- Carboxynorspermidine <=> Norspermidine. Carboxynorspermidine <=> Norspermidine + CO2 (R09082, EC 4.1.1.96). Catalysed by carboxynorspermidine decarboxylase: BWD162_014530.
- meso-2,6-Diaminoheptanedioate <=> UDP-N-acetylmuramoyl-L-alanyl-gamma-D-glutamyl-meso-2,6-diaminopimelate. ATP + UDP-N-acetylmuramoyl-L-alanyl-D-glutamate + meso-2,6-Diaminoheptanedioate <=> ADP + Orthophosphate + UDP-N-acetylmuramoyl-L-alanyl-gamma-D-glutamyl-meso-2,6-diaminopimelate (R02788, EC 6.3.2.13). Catalysed by UDP-N-acetylmuramoyl-L-alanyl-D-glutamate--2,6-diaminopimelate ligase: BWD162_009260.
- UDP-N-acetylmuramoyl-L-alanyl-gamma-D-glutamyl-meso-2,6-diaminopimelate <=> UDP-N-acetylmuramoyl-L-alanyl-D-glutamyl-6-carboxy-L-lysyl-D-alanyl-D-alanine. ATP + UDP-N-acetylmuramoyl-L-alanyl-gamma-D-glutamyl-meso-2,6-diaminopimelate + D-Alanyl-D-alanine <=> ADP + Orthophosphate + UDP-N-acetylmuramoyl-L-alanyl-D-glutamyl-6-carboxy-L-lysyl-D-alanyl-D-alanine (R04617, EC 6.3.2.10). Catalysed by UDP-N-acetylmuramoyl-tripeptide--D-alanyl-D-alanine ligase: BWD162_009250.
- UDP-N-acetylmuramoyl-L-alanyl-D-glutamyl-6-carboxy-L-lysyl-D-alanyl-D-alanine <=> Undecaprenyl-diphospho-N-acetylmuramoyl-L-alanyl-D-glutamyl-meso-2,6-diaminopimeloyl-D-alanyl-D-alanine. UDP-N-acetylmuramoyl-L-alanyl-D-glutamyl-6-carboxy-L-lysyl-D-alanyl-D-alanine + di-trans,poly-cis-Undecaprenyl phosphate <=> UMP + Undecaprenyl-diphospho-N-acetylmuramoyl-L-alanyl-D-glutamyl-meso-2,6-diaminopimeloyl-D-alanyl-D-alanine (R05630, EC 2.7.8.13). Catalysed by phospho-N-acetylmuramoyl-pentapeptide-transferase: BWD162_009240.
- Undecaprenyl-diphospho-N-acetylmuramoyl-L-alanyl-D-glutamyl-meso-2,6-diaminopimeloyl-D-alanyl-D-alanine <=> Undecaprenyl-diphospho-N-acetylmuramoyl-(N-acetylglucosamine)-L-alanyl-D-glutamyl-meso-2,6-diaminopimeloyl-D-alanyl-D-alanine. Undecaprenyl-diphospho-N-acetylmuramoyl-L-alanyl-D-glutamyl-meso-2,6-diaminopimeloyl-D-alanyl-D-alanine + UDP-N-acetyl-alpha-D-glucosamine <=> Undecaprenyl-diphospho-N-acetylmuramoyl-(N-acetylglucosamine)-L-alanyl-D-glutamyl-meso-2,6-diaminopimeloyl-D-alanyl-D-alanine + UDP (R05032, EC 2.4.1.227). Catalysed by UDP-N-acetylglucosamine--N-acetylmuramyl-(pentapeptide) pyrophosphoryl-undecaprenol N-acetylglucosamine transferase: BWD162_009210.
- UDP-glucose <=> D-Glucose 1-phosphate. UDP-glucose + H2O <=> UMP + D-Glucose 1-phosphate (R00287, EC 3.6.1.9). Catalysed by nucleoside triphosphate diphosphatase: BWD162_004700.
- D-Glucuronolactone <=> D-Glucarate. D-Glucuronolactone + NAD+ + 2 H2O <=> D-Glucarate + NADH + H+ (R02957, EC 1.2.1.3). Catalysed by aldehyde dehydrogenase (NAD+): BWD162_001250.
- Indole-3-acetaldehyde <=> Indole-3-acetate. Indole-3-acetaldehyde + NAD+ + H2O <=> Indole-3-acetate + NADH + H+ (R02678, EC 1.2.1.3). Catalysed by aldehyde dehydrogenase (NAD+): BWD162_001250.
- Nicotinate D-ribonucleotide <=> Nicotinate. Nicotinate D-ribonucleotide + Diphosphate + ADP + Orthophosphate <=> Nicotinate + 5-Phospho-alpha-D-ribose 1-diphosphate + ATP + H2O + H+ (R01724, EC 6.3.4.21). Catalysed by nicotinate phosphoribosyltransferase: BWD162_015560.
- Nicotinate <=> Nicotinamide. Nicotinamide + H2O <=> Nicotinate + Ammonia (R01268, EC 3.5.1.19). Catalysed by nicotinamidase/pyrazinamidase: BWD162_009330.
- Nicotinate D-ribonucleotide <=> Deamino-NAD+. Deamino-NAD+ + H2O <=> AMP + Nicotinate D-ribonucleotide (R03004, EC 3.6.1.9). Catalysed by nucleoside triphosphate diphosphatase: BWD162_004700.
- NAD+ <=> NADP+. ATP + NAD+ <=> ADP + NADP+ (R00104, EC 2.7.1.23). Catalysed by NAD+ kinase: BWD162_004600.
- dGDP <=> dGMP. ATP + dGMP <=> ADP + dGDP (R02090, EC 2.7.4.8). Catalysed by guanylate kinase: BWD162_003490.
- dCDP <=> dCMP. ATP + dCMP <=> ADP + dCDP (R01665, EC 2.7.4.25). Catalysed by CMP/dCMP kinase: BWD162_015590.
- L-Alanine <=> D-Alanine (R00401, EC 5.1.1.1). Catalysed by alanine racemase: BWD162_010370.
- Pyridoxal phosphate <=> Pyridoxamine phosphate. Pyridoxamine phosphate + H2O + Oxygen <=> Pyridoxal phosphate + Ammonia + Hydrogen peroxide (R00277, EC 1.4.3.5). Catalysed by pyridoxamine 5'-phosphate oxidase: BWD162_002450.
- dTTP <=> dTMP. dTTP + H2O <=> dTMP + Diphosphate (R11323, EC 3.6.1.9, 3.6.1.-). Catalysed by nucleoside triphosphate diphosphatase: BWD162_004700; nucleoside triphosphate pyrophosphatase: BWD162_012810, BWD162_014760.
- Thymidine <=> dTMP. dTMP + H2O <=> Thymidine + Orthophosphate (R01569, EC 3.1.3.89). Catalysed by 5'-nucleotidase: BWD162_003260.
- Biotin <=> Biotinyl-5'-AMP. ATP + Biotin <=> Diphosphate + Biotinyl-5'-AMP (R01074, EC 6.3.4.15). Catalysed by BirA family transcriptional regulator, biotin operon repressor / biotin---[acetyl-CoA-carboxylase] ligase: BWD162_006910.
- Biotinyl-5'-AMP <=> Holo-[carboxylase]. Biotinyl-5'-AMP + Apo-[carboxylase] <=> AMP + Holo-[carboxylase] (R05145, EC 6.3.4.15). Catalysed by BirA family transcriptional regulator, biotin operon repressor / biotin---[acetyl-CoA-carboxylase] ligase: BWD162_006910.
- HCO3- <=> CO2. HCO3- + H+ <=> CO2 + H2O (R10092, EC 4.2.1.1). Catalysed by carbonic anhydrase: BWD162_014130.
- Tetrahydrobiopterin <=> 7,8-Dihydrobiopterin. Tetrahydrobiopterin + NADP+ <=> 7,8-Dihydrobiopterin + NADPH + H+ (R11765, EC 1.5.1.3). Catalysed by dihydrofolate reductase: BWD162_009010.
- myo-Inositol 4-phosphate <=> myo-Inositol. myo-Inositol 4-phosphate + H2O <=> myo-Inositol + Orthophosphate (R01186, EC 3.1.3.25). Catalysed by myo-inositol-1(or 4)-monophosphatase: BWD162_000760, BWD162_013240.
- 4-Aminobutyraldehyde <=> 4-Aminobutanoate. 4-Aminobutyraldehyde + NADP+ + H2O <=> 4-Aminobutanoate + NADPH + H+ (R01986, EC 1.2.1.3). Catalysed by aldehyde dehydrogenase (NAD+): BWD162_001250.
- 4-Aminobutyraldehyde <=> 4-Aminobutanoate. 4-Aminobutyraldehyde + NAD+ + H2O <=> 4-Aminobutanoate + NADH + H+ (R02549, EC 1.2.1.3). Catalysed by aldehyde dehydrogenase (NAD+): BWD162_001250.
- Carboxyspermidine <=> Spermidine. Carboxyspermidine <=> Spermidine + CO2 (R09081, EC 4.1.1.96). Catalysed by carboxynorspermidine decarboxylase: BWD162_014530.
- Creatinine <=> Creatine. Creatinine + H2O <=> Creatine (R01884, EC 3.5.2.10). Catalysed by creatinine amidohydrolase: BWD162_010730.
- sn-Glycerol 3-phosphate <=> Glycerone phosphate. sn-Glycerol 3-phosphate + NAD+ <=> Glycerone phosphate + NADH + H+ (R00842, EC 1.1.1.94). Catalysed by glycerol-3-phosphate dehydrogenase (NAD(P)+): BWD162_012450.
- sn-Glycerol 3-phosphate <=> Glycerone phosphate. sn-Glycerol 3-phosphate + NADP+ <=> Glycerone phosphate + NADPH + H+ (R00844, EC 1.1.1.94). Catalysed by glycerol-3-phosphate dehydrogenase (NAD(P)+): BWD162_012450.
- sn-Glycerol 3-phosphate <=> Glycerone phosphate. sn-Glycerol 3-phosphate + FAD <=> Glycerone phosphate + FADH2 (R00848, EC 1.1.5.3). Catalysed by glycerol-3-phosphate dehydrogenase: BWD162_005730.
- sn-Glycerol 3-phosphate <=> 1-Acyl-sn-glycerol 3-phosphate. Acyl phosphate + sn-Glycerol 3-phosphate <=> 1-Acyl-sn-glycerol 3-phosphate + Orthophosphate (R12241, EC 2.3.1.275). Catalysed by acyl phosphate:glycerol-3-phosphate acyltransferase: BWD162_005830.
- CDP-diacylglycerol <=> Phosphatidylglycerophosphate. CDP-diacylglycerol + sn-Glycerol 3-phosphate <=> CMP + Phosphatidylglycerophosphate (R01801, EC 2.7.8.5). Catalysed by CDP-diacylglycerol---glycerol-3-phosphate 3-phosphatidyltransferase: BWD162_003640.
- Cardiolipin <=> Phosphatidylglycerol. Phosphatidylglycerol + Phosphatidylethanolamine <=> Cardiolipin + Ethanolamine (R11062, EC 2.7.8.-). Catalysed by cardiolipin synthase C: BWD162_001880.
- D-Glucose 6-phosphate <=> D-Fructose 6-phosphate (R00771, EC 5.3.1.9). Catalysed by glucose-6-phosphate isomerase: BWD162_001440.
- Cys-Gly <=> Glycine + L-Cysteine. Cys-Gly + H2O <=> L-Cysteine + Glycine (R00899, EC 3.4.11.1, 3.4.11.2). Catalysed by leucyl aminopeptidase: BWD162_000160; aminopeptidase N: BWD162_002920.
- Glutathione <=> R-S-Glutathione. RX + Glutathione <=> Halide + R-S-Glutathione (R03522, EC 2.5.1.18). Catalysed by glutathione S-transferase: BWD162_010170.
- R-S-Cysteinylglycine <=> S-Substituted L-cysteine. R-S-Cysteinylglycine + H2O <=> S-Substituted L-cysteine + Glycine (R04951, EC 3.4.11.1, 3.4.11.2). Catalysed by leucyl aminopeptidase: BWD162_000160; aminopeptidase N: BWD162_002920.
- Glutathione disulfide <=> Glutathione. 2 Glutathione + NADP+ <=> Glutathione disulfide + NADPH + H+ (R00115, EC 1.8.1.7). Catalysed by glutathione reductase (NADPH): BWD162_004550.
- L-Asparagine <=> L-Aspartate. L-Asparagine + H2O <=> L-Aspartate + Ammonia (R00485, EC 3.5.1.1). Catalysed by L-asparaginase: BWD162_000180.
- ITP <=> IMP. ITP + H2O <=> IMP + Diphosphate (R00720, EC 3.6.1.66). Catalysed by XTP/dITP diphosphohydrolase: BWD162_015250; nucleoside triphosphate diphosphatase: BWD162_004700.
- ITP <=> IDP. ATP + IDP <=> ADP + ITP (R00722, EC 2.7.4.6). Catalysed by nucleoside-diphosphate kinase: BWD162_003630.
- Acyl-[acyl-carrier protein] <=> trans-2,3-Dehydroacyl-[acyl-carrier protein]. Acyl-[acyl-carrier protein] + NADP+ <=> trans-2,3-Dehydroacyl-[acyl-carrier protein] + NADPH + H+ (R01404, EC 1.3.1.10). Catalysed by enoyl-[acyl-carrier protein] reductase I: BWD162_000090, BWD162_002470.
- Deoxycytidine <=> dCMP. dCMP + H2O <=> Deoxycytidine + Orthophosphate (R01664, EC 3.1.3.89). Catalysed by 5'-nucleotidase: BWD162_003260.
- Pyridoxal <=> Pyridoxamine. Pyridoxamine + H2O + Oxygen <=> Pyridoxal + Ammonia + Hydrogen peroxide (R01710, EC 1.4.3.5). Catalysed by pyridoxamine 5'-phosphate oxidase: BWD162_002450.
- Pyridoxal <=> Pyridoxine. Pyridoxine + Oxygen <=> Pyridoxal + Hydrogen peroxide (R01711, EC 1.4.3.5). Catalysed by pyridoxamine 5'-phosphate oxidase: BWD162_002450.
- (R)-S-Lactoylglutathione <=> (R)-Lactate. (R)-S-Lactoylglutathione + H2O <=> Glutathione + (R)-Lactate (R01736, EC 3.1.2.6). Catalysed by hydroxyacylglutathione hydrolase: BWD162_009580.
- Imidazole-4-acetaldehyde <=> Imidazole-4-acetate. Imidazole-4-acetaldehyde + NAD+ + H2O <=> Imidazole-4-acetate + NADH + H+ (R04065, EC 1.2.1.3). Catalysed by aldehyde dehydrogenase (NAD+): BWD162_001250.
- Nicotinamide D-ribonucleotide <=> NAD+. NAD+ + H2O <=> AMP + Nicotinamide D-ribonucleotide (R00103, EC 3.6.1.9). Catalysed by nucleoside triphosphate diphosphatase: BWD162_004700.
- Nicotinamide D-ribonucleotide <=> NAD+. ATP + Nicotinamide D-ribonucleotide <=> Diphosphate + NAD+ (R00137, EC 2.7.7.18). Catalysed by nicotinate-nucleotide adenylyltransferase: BWD162_001680.
- Deoxyuridine <=> dUMP. dUMP + H2O <=> Deoxyuridine + Orthophosphate (R02102, EC 3.1.3.89). Catalysed by 5'-nucleotidase: BWD162_003260.
- beta-D-Fructose 6-phosphate <=> alpha-D-Glucose 6-phosphate. alpha-D-Glucose 6-phosphate <=> beta-D-Fructose 6-phosphate (R02740, EC 5.3.1.9). Catalysed by glucose-6-phosphate isomerase: BWD162_001440.
- 3-Oxoacyl-[acyl-carrier protein] <=> (3R)-3-Hydroxyacyl-[acyl-carrier protein]. (3R)-3-Hydroxyacyl-[acyl-carrier protein] + NADP+ <=> 3-Oxoacyl-[acyl-carrier protein] + NADPH + H+ (R02767, EC 1.1.1.100). Catalysed by 3-oxoacyl-[acyl-carrier protein] reductase: BWD162_003450.
- (3R)-3-Hydroxyacyl-[acyl-carrier protein] <=> trans-2,3-Dehydroacyl-[acyl-carrier protein]. (3R)-3-Hydroxyacyl-[acyl-carrier protein] <=> trans-2,3-Dehydroacyl-[acyl-carrier protein] + H2O (R10208, EC 4.2.1.59). Catalysed by 3-hydroxyacyl-[acyl-carrier protein] dehydratase / trans-2-decenoyl-[acyl-carrier protein] isomerase: BWD162_000120; 3-hydroxyacyl-[acyl-carrier-protein] dehydratase: BWD162_004400.
- UDP-N-acetylmuramoyl-L-alanine <=> UDP-N-acetylmuramoyl-L-alanyl-D-glutamate. ATP + UDP-N-acetylmuramoyl-L-alanine + D-Glutamate <=> ADP + Orthophosphate + UDP-N-acetylmuramoyl-L-alanyl-D-glutamate (R02783, EC 6.3.2.9). Catalysed by UDP-N-acetylmuramoylalanine--D-glutamate ligase: BWD162_009230.
- UDP-N-acetylmuramoyl-L-alanyl-gamma-D-glutamyl-L-lysine <=> UDPMurNAc(oyl-L-Ala-D-gamma-Glu-L-Lys-D-Ala-D-Ala). ATP + UDP-N-acetylmuramoyl-L-alanyl-gamma-D-glutamyl-L-lysine + D-Alanyl-D-alanine <=> ADP + Orthophosphate + UDPMurNAc(oyl-L-Ala-D-gamma-Glu-L-Lys-D-Ala-D-Ala) (R04573, EC 6.3.2.10). Catalysed by UDP-N-acetylmuramoyl-tripeptide--D-alanyl-D-alanine ligase: BWD162_009250.
- UDPMurNAc(oyl-L-Ala-D-gamma-Glu-L-Lys-D-Ala-D-Ala) <=> MurAc(oyl-L-Ala-D-gamma-Glu-L-Lys-D-Ala-D-Ala)-diphospho-undecaprenol. UDPMurNAc(oyl-L-Ala-D-gamma-Glu-L-Lys-D-Ala-D-Ala) + di-trans,poly-cis-Undecaprenyl phosphate <=> UMP + MurAc(oyl-L-Ala-D-gamma-Glu-L-Lys-D-Ala-D-Ala)-diphospho-undecaprenol (R05629, EC 2.7.8.13). Catalysed by phospho-N-acetylmuramoyl-pentapeptide-transferase: BWD162_009240.
- MurAc(oyl-L-Ala-D-gamma-Glu-L-Lys-D-Ala-D-Ala)-diphospho-undecaprenol <=> Undecaprenyl-diphospho-N-acetylmuramoyl-(N-acetylglucosamine)-L-alanyl-gamma-D-glutamyl-L-lysyl-D-alanyl-D-alanine. MurAc(oyl-L-Ala-D-gamma-Glu-L-Lys-D-Ala-D-Ala)-diphospho-undecaprenol + UDP-N-acetyl-alpha-D-glucosamine <=> Undecaprenyl-diphospho-N-acetylmuramoyl-(N-acetylglucosamine)-L-alanyl-gamma-D-glutamyl-L-lysyl-D-alanyl-D-alanine + UDP (R05662, EC 2.4.1.227). Catalysed by UDP-N-acetylglucosamine--N-acetylmuramyl-(pentapeptide) pyrophosphoryl-undecaprenol N-acetylglucosamine transferase: BWD162_009210.
- XTP <=> Xanthosine 5'-phosphate. XTP + H2O <=> Xanthosine 5'-phosphate + Diphosphate (R02720, EC 3.6.1.66). Catalysed by XTP/dITP diphosphohydrolase: BWD162_015250.
- Pantetheine <=> Pantetheine 4'-phosphate. ATP + Pantetheine <=> ADP + Pantetheine 4'-phosphate (R02971, EC 2.7.1.33). Catalysed by type I pantothenate kinase: BWD162_000170.
- UDP-N-acetylmuramoyl-L-alanine <=> UDP-N-acetylmuramate. ATP + UDP-N-acetylmuramate + L-Alanine <=> ADP + Orthophosphate + UDP-N-acetylmuramoyl-L-alanine (R03193, EC 6.3.2.8). Catalysed by UDP-N-acetylmuramate--alanine ligase: BWD162_009200.
- 4-Trimethylammoniobutanal <=> 4-Trimethylammoniobutanoate. 4-Trimethylammoniobutanal + NAD+ + H2O <=> 4-Trimethylammoniobutanoate + NADH + H+ (R03283, EC 1.2.1.3). Catalysed by aldehyde dehydrogenase (NAD+): BWD162_001250.
- 2',3'-Cyclic AMP <=> 3'-AMP. 2',3'-Cyclic AMP + H2O <=> 3'-AMP (R03537, EC 3.1.4.16). Catalysed by 2',3'-cyclic-nucleotide 2'-phosphodiesterase: BWD162_012890.
- 2',3'-Cyclic UMP <=> 3'-UMP. 2',3'-Cyclic UMP + H2O <=> 3'-UMP (R03538, EC 3.1.4.16). Catalysed by 2',3'-cyclic-nucleotide 2'-phosphodiesterase: BWD162_012890.
- Carbamate <=> Carbamoyl phosphate. ATP + Carbamate <=> ADP + Carbamoyl phosphate (R01395, EC 6.3.5.5). Catalysed by carbamoyl-phosphate synthase large subunit: BWD162_009470, BWD162_009480; carbamoyl-phosphate synthase small subunit: BWD162_009440.
- L-Selenocysteine <=> L-Alanine + Hydrogen selenide. L-Selenocysteine + Reduced acceptor <=> Hydrogen selenide + L-Alanine + Acceptor (R03599, EC 4.4.1.16). Catalysed by cysteine desulfurase / selenocysteine lyase: BWD162_007130.
- Glutaminyl-tRNA <=> L-Glutamyl-tRNA(Gln). Glutaminyl-tRNA + L-Glutamate + Orthophosphate + ADP <=> L-Glutamyl-tRNA(Gln) + L-Glutamine + ATP + H2O (R03905, EC 6.3.5.7). Catalysed by aspartyl-tRNA(Asn)/glutamyl-tRNA(Gln) amidotransferase subunit A: BWD162_005890; aspartyl-tRNA(Asn)/glutamyl-tRNA(Gln) amidotransferase subunit B: BWD162_004030; aspartyl-tRNA(Asn)/glutamyl-tRNA(Gln) amidotransferase subunit C: BWD162_005880.
- 2',3'-Cyclic CMP <=> 3'-CMP. 2',3'-Cyclic CMP + H2O <=> 3'-CMP (R03929, EC 3.1.4.16). Catalysed by 2',3'-cyclic-nucleotide 2'-phosphodiesterase: BWD162_012890.
- 5-Hydroxyindoleacetaldehyde <=> 5-Hydroxyindoleacetate. 5-Hydroxyindoleacetaldehyde + NAD+ + H2O <=> 5-Hydroxyindoleacetate + H+ + NADH (R04903, EC 1.2.1.3). Catalysed by aldehyde dehydrogenase (NAD+): BWD162_001250.
- L-Selenomethionine <=> Selenomethionyl-tRNA(Met). ATP + L-Selenomethionine + tRNA(Met) <=> AMP + Diphosphate + Selenomethionyl-tRNA(Met) (R04773, EC 6.1.1.10). Catalysed by methionyl-tRNA synthetase: BWD162_006130.
- 2',3'-Cyclic GMP <=> Guanosine 3'-phosphate. 2',3'-Cyclic GMP + H2O <=> Guanosine 3'-phosphate (R05135, EC 3.1.4.16). Catalysed by 2',3'-cyclic-nucleotide 2'-phosphodiesterase: BWD162_012890.
- trans-3-Chloroacrylic acid <=> trans-3-Chloroallyl aldehyde. trans-3-Chloroallyl aldehyde + H2O <=> trans-3-Chloroacrylic acid + 2 H+ (R05237, EC 1.2.1.3). Catalysed by aldehyde dehydrogenase (NAD+): BWD162_001250.
- cis-3-Chloroacrylic acid <=> cis-3-Chloroallyl aldehyde. cis-3-Chloroallyl aldehyde + H2O <=> cis-3-Chloroacrylic acid + 2 H+ (R05238, EC 1.2.1.3). Catalysed by aldehyde dehydrogenase (NAD+): BWD162_001250.
- Chloroacetic acid <=> Chloroacetaldehyde. Chloroacetaldehyde + NAD+ + H2O <=> Chloroacetic acid + NADH + H+ (R05286, EC 1.2.1.3). Catalysed by aldehyde dehydrogenase (NAD+): BWD162_001250.
- (S)-2-Aminobutanoate <=> 2-Oxobutanoate. (S)-2-Aminobutanoate + 2-Oxoglutarate <=> 2-Oxobutanoate + L-Glutamate (R10991, EC 2.6.1.42). Catalysed by branched-chain amino acid aminotransferase: BWD162_007620.
- (S)-2-Aminobutanoate <=> gamma-L-Glutamyl-L-2-aminobutyrate. ATP + L-Glutamate + (S)-2-Aminobutanoate <=> ADP + Orthophosphate + gamma-L-Glutamyl-L-2-aminobutyrate (R10993, EC 6.3.2.2). Catalysed by glutamate---cysteine ligase: BWD162_001390.
- gamma-L-Glutamyl-L-2-aminobutyrate <=> Ophthalmate. ATP + gamma-L-Glutamyl-L-2-aminobutyrate + Glycine <=> ADP + Orthophosphate + Ophthalmate (R10994, EC 6.3.2.3). Catalysed by glutathione synthase: BWD162_000530.
- H. pylori KDO2-lipid IVA <=> Stearoyl-KDO2-lipid IVA. Octadecanoyl-[acyl-carrier protein] + H. pylori KDO2-lipid IVA <=> Stearoyl-KDO2-lipid IVA + Acyl-carrier protein (R12193, EC 2.3.1.-). Catalysed by Kdo2-lipid IVA lauroyltransferase/acyltransferase: BWD162_004710.
- Acyl-[acyl-carrier protein] <=> Acyl phosphate. Acyl-[acyl-carrier protein] + Orthophosphate <=> Acyl phosphate + Acyl-carrier protein (R12240, EC 2.3.1.274). Catalysed by phosphate acyltransferase: BWD162_004910.
- Acyl-[acyl-carrier protein] + Malonyl-[acyl-carrier protein] <=> 3-Oxoacyl-[acyl-carrier protein] + CO2 + Acyl-carrier protein (R02768, EC 2.3.1.179, 2.3.1.41). Catalysed by 3-oxoacyl-[acyl-carrier-protein] synthase I: BWD162_000110; 3-oxoacyl-[acyl-carrier-protein] synthase II: BWD162_003470, BWD162_004730, BWD162_004740.

Other genes on the map
- BWD162_002260: ATP synthase F0 subcomplex A subunit [K02108]
- BWD162_002280: F-type H+-transporting ATPase subunit b [K02109]
- BWD162_002290: F-type H+-transporting ATPase subunit b [K02109]
- BWD162_002270: ATP synthase F0 subcomplex C subunit [K02110]
- BWD162_013690: ATP synthase F1 subcomplex alpha subunit [K02111; EC 7.1.2.2, 7.2.2.1]
- BWD162_013670: F-type H+-transporting ATPase subunit beta [K02112; EC 7.1.2.2, 7.2.2.1]
- BWD162_013700: ATP synthase F1 subcomplex delta subunit [K02113]
- BWD162_013660: ATP synthase F1 subcomplex epsilon subunit [K02114]
- BWD162_013680: F-type H+-transporting ATPase subunit gamma [K02115]
- BWD162_000070: cytochrome bo3 quinol oxidase subunit 3 [K02299]
- BWD162_000080: cytochrome bo3 quinol oxidase subunit 4 [K02300]
- BWD162_009270: cell division protein FtsI (penicillin-binding protein 3) [K03587; EC 3.4.16.4]
- BWD162_007030: penicillin-binding protein 1A [K05366; EC 2.4.99.28, 3.4.16.4]
- BWD162_000480: cytochrome c [K08738]

Name of this pathway: Metabolic pathways - Bartonella sp. WD16.2
KEGG pathway barw01100

Modules complete in this genome
- Ornithine biosynthesis, glutamate => ornithine (M00028)
- De novo purine biosynthesis, PRPP + glutamine => IMP (M00048)
- Adenine ribonucleotide biosynthesis, IMP => ADP,ATP (M00049)
- Guanine ribonucleotide biosynthesis, IMP => GDP,GTP (M00050)
- Pyrimidine ribonucleotide biosynthesis, UMP => UDP/UTP,CDP/CTP (M00052)
- Deoxyribonucleotide biosynthesis, ADP/GDP/CDP/UDP => dATP/dGTP/dCTP/dUTP (M00053)
- NADH:quinone oxidoreductase, prokaryotes (M00144)
- Succinate dehydrogenase, prokaryotes (M00149)
- Citrate cycle, first carbon oxidation, oxaloacetate => 2-oxoglutarate (M00010)
- Citrate cycle, second carbon oxidation, 2-oxoglutarate => oxaloacetate (M00011)
- PRPP biosynthesis, ribose-5P => PRPP (M00005)
- Glutathione biosynthesis, glutamate => glutathione (M00118)
- Citrate cycle (TCA cycle, Krebs cycle) (M00009)
- Proline biosynthesis, glutamate => proline (M00015)
- Lysine biosynthesis, succinyl-DAP pathway, aspartate => lysine (M00016)
- Threonine biosynthesis, aspartate => homoserine => threonine (M00018)
- Coenzyme A biosynthesis, pantothenate => CoA (M00120)
- Glycine cleavage system (M00621)
- Cytochrome o ubiquinol oxidase (M00417)
- F-type ATPase, prokaryotes and chloroplasts (M00157)
- Fatty acid biosynthesis, initiation (M00082)
- Fatty acid biosynthesis, elongation (M00083)
- Pyruvate oxidation, pyruvate => acetyl-CoA (M00307)
- Phosphatidylethanolamine (PE) biosynthesis, PA => PS => PE (M00093)
- CAM (Crassulacean acid metabolism), light (M00169)
- Lipoic acid biosynthesis, plants and bacteria, octanoyl-ACP => dihydrolipoyl-E2/H (M00881)
- Pyrimidine deoxyribonucleotide biosynthesis, UDP => dTTP (M00938)
- UDP-GlcNAc biosynthesis, prokaryotes, Fru-6P => UDP-GlcNAc (M00909)
- UDP-MurNAc biosynthesis, Fru-6P => UDP-MurNAc (M00995)
